One subsystem of AGORA2 Streptococcus sanguinis SK355, a genome-scale metabolic model of Streptococcus sanguinis SK355, version 2.01: 4 reactions and 2 genes.

- Coniferaldehyde + Water + Nicotinamide adenine dinucleotide phosphate ⇌ Ferulate + 2 proton + Nicotinamide adenine dinucleotide phosphate - reduced in the cytosol. Coniferyl aldehyde:NADP oxidoreductase, encoded by HMPREF9389_RS06195 or WP_002929353.1.
- Coniferaldehyde + Water + Nicotinamide adenine dinucleotide ⇌ Ferulate + 2 proton + Nicotinamide adenine dinucleotide - reduced in the cytosol. Coniferyl aldehyde:NAD oxidoreductase, encoded by WP_002929353.1 or HMPREF9389_RS06195.
- Water + Nicotinamide adenine dinucleotide phosphate + Sinapaldehyde ⇌ 2 proton + Nicotinamide adenine dinucleotide phosphate - reduced + Sinapate in the cytosol. sinapoyl aldehyde:NADP oxidoreductase, encoded by WP_002929353.1 or HMPREF9389_RS06195.
- Water + Nicotinamide adenine dinucleotide + Sinapaldehyde ⇌ 2 proton + Nicotinamide adenine dinucleotide - reduced + Sinapate in the cytosol. sinapoyl aldehyde:NAD oxidoreductase, encoded by WP_002929353.1 or HMPREF9389_RS06195.

Subsystem: Phenylpropanoid biosynthesis